One subsystem of AGORA2 Salmonella enterica subsp enterica serovar Enteritidis str CVM 81 2490, a genome-scale metabolic model of Salmonella enterica subsp enterica serovar Enteritidis str CVM 81 2490, version 2.01: 10 reactions and 7 genes.

1. acetyl-CoA C-acyltransferase (butanoyl-CoA) (r), EC 2.3.1.16
   Acetyl-CoA + Butanoyl-CoA <-> 3-Oxohexanoyl-CoA + CoA  (cytosol)
   Genes: (SEEE2490_RS24755 or SEEE2490_RS26525) or (SEEE2490_RS26525 or SEEE2490_RS44895 or SEEE2490_RS24755)

2. acetyl-CoA C-acyltransferase (hexanoyl-CoA) (r), EC 2.3.1.16
   Acetyl-CoA + Hexanoyl-CoA (n-C6:0CoA) <-> 3-Oxooctanoyl-CoA + CoA  (cytosol)
   Genes: SEEE2490_RS24755 or SEEE2490_RS26525

3. acetyl-CoA C-acyltransferase (octanoyl-CoA) (r), EC 2.3.1.16
   Acetyl-CoA + Octanoyl-CoA (n-C8:0CoA) <-> 3-Oxodecanoyl-CoA + CoA  (cytosol)
   Genes: SEEE2490_RS26525 or SEEE2490_RS24755

4. acetyl-CoA C-acyltransferase (decanoyl-CoA) (r), EC 2.3.1.16
   Acetyl-CoA + Decanoyl-CoA (n-C10:0CoA) <-> 3-Oxododecanoyl-CoA + CoA  (cytosol)
   Genes: SEEE2490_RS26525 or SEEE2490_RS24755

5. acetyl-CoA C-acyltransferase (dodecanoyl-CoA) (r), EC 2.3.1.16
   Acetyl-CoA + Dodecanoyl-CoA (n-C12:0CoA) <-> 3-Oxotetradecanoyl-CoA + CoA  (cytosol)
   Genes: SEEE2490_RS24755 or SEEE2490_RS26525

6. acetyl-CoA C-acyltransferase (tetradecanoyl-CoA) (r), EC 2.3.1.16
   Acetyl-CoA + Tetradecanoyl-CoA (n-C14:0CoA) <-> 3-oxopalmitoyl-CoA(4-) + CoA  (cytosol)
   Genes: SEEE2490_RS26525 or SEEE2490_RS24755

7. Acetyl Coenzyme A Acp Transacylase, EC 2.3.1.38
   acyl carrier protein + Acetyl-CoA <-> Acetyl-ACP + CoA  (cytosol)
   Genes: SEEE2490_RS28085 and SEEE2490_RS28105

8. Butyrobetainyl-CoA conversion to crotonobetainyl-CoA
   gamma-butyrobetainyl-CoA + NAD+ <-> crotonobetainyl-CoA + H+ + NADH  (cytosol)

9. crotonobetainyl-CoA: carnitine CoA transferase, EC 2.8.3.21
   L-Carnitine + crotonobetainyl-CoA <-> L-Carnitinyl-CoA + crotonobetaine  (cytosol)
   Genes: SEEE2490_RS34165

10. Malonyl Coenzyme A-Acp Transacylase, EC 2.3.1.85
   acyl carrier protein + Malonyl-CoA <-> CoA + Malonyl-[acyl-carrier protein]  (cytosol)
   Genes: SEEE2490_RS28090

Subsystem: Fatty acid oxidation